AGORA2 Enterococcus faecium C68: Glycolysis/gluconeogenesis
Organism: Enterococcus faecium C68
31 reactions and 72 genes.

1. 6-phospho-beta-glucosidase (6PHBG), EC 3.2.1.86
   H2O + Salicin 6-phosphate → 2-(Hydroxymethyl)phenol + D-Glucose 6-phosphate  (cytosol)
   Genes: EFXG_RS12285 or WP_002296149.1 or EFXG_RS10895 or EFXG_RS03840 or WP_002296967.1 or E6A31_RS02705 [WP_002293829.1] or WP_002317174.1 or EFXG_RS10900 or WP_002296147.1

2. alpha-D-Glucose 6-phosphate ketol-isomerase (G6PI), EC 5.3.1.9
   D-Glucose 6-phosphate ⇌ beta-D-glucose 6-phosphate  (cytosol)
   Genes: E6A31_RS08105 [WP_002288574.1] or EFXG_RS09740

3. beta-D-Glucose 6-phosphate ketol-isomerase (G6PI3), EC 5.3.1.9
   beta-D-glucose 6-phosphate ⇌ D-Fructose 6-phosphate  (cytosol)
   Genes: EFXG_RS09740 or E6A31_RS08105 [WP_002288574.1]

4. Phosphofructokinase (PFK), EC 2.7.1.11
   ATP + D-Fructose 6-phosphate → ADP + D-Fructose 1,6-bisphosphate + H+  (cytosol)
   Genes: 565664.3.2230_22.peg

5. Fructose-Bisphosphate Aldolase (FBA), EC 4.1.2.13
   D-Fructose 1,6-bisphosphate ⇌ Dihydroxyacetone phosphate + Glyceraldehyde 3-phosphate  (cytosol)
   Genes: 565664.3.533_5.peg

6. Triose-Phosphate Isomerase (TPI), EC 5.3.1.1
   Dihydroxyacetone phosphate ⇌ Glyceraldehyde 3-phosphate  (cytosol)
   Genes: 565664.3.1424_45.peg

7. Glyceraldehyde-3-Phosphate Dehydrogenase (GAPD), EC 1.2.1.12, 1.2.1.59
   Glyceraldehyde 3-phosphate + NAD+ + phosphate ⇌ 3-Phospho-D-glyceroyl phosphate + H+ + NADH  (cytosol)
   Genes: 565664.3.1014_11.peg or 565664.3.1426_11.peg

8. Diphosphoglyceromutase (DPGM), EC 5.4.2.4
   3-Phospho-D-glyceroyl phosphate ⇌ 2,3-bisphosphonato-D-glycerate(5-) + H+  (cytosol)
   Genes: EFXG_RS03265 or WP_002286827.1

9. Phosphoglycerate Kinase (PGK), EC 2.7.2.3
   3-Phospho-D-glycerate + ATP ⇌ 3-Phospho-D-glyceroyl phosphate + ADP  (cytosol)
   Genes: 565664.3.1425_30.peg

10. Fructose-Bisphosphatase (FBP), EC 3.1.3.11
   D-Fructose 1,6-bisphosphate + H2O → D-Fructose 6-phosphate + phosphate  (cytosol)
   Genes: 565664.3.1453_9.peg

11. Glucose-6-Phosphate Isomerase (PGI), EC 5.3.1.9
   D-Glucose 6-phosphate ⇌ D-Fructose 6-phosphate  (cytosol)
   Genes: 565664.3.706_27.peg

12. phosphoglucomutase (PGMT2), EC 5.4.2.2
   beta D-Glucose 1-phosphate ⇌ beta-D-glucose 6-phosphate  (cytosol)
   Genes: (pgmB [WP_002288121.1] or EFXG_RS00825 or EFXG_RS03920 or EFXG_RS01260 or EFXG_RS02795 or pgmB [WP_002286375.1] or EFXG_RS11820) or (pgmB [WP_002286375.1] or EFXG_RS11820 or EFXG_RS03920 or EFXG_RS01260 or EFXG_RS00825 or EFXG_RS02795 or pgmB [WP_002288121.1])

13. Phosphoglucomutase (PGMT), EC 5.4.2.2, 5.4.2.5, 5.4.2.8
   D-Glucose 1-phosphate ⇌ D-Glucose 6-phosphate  (cytosol)
   Genes: (WP_002296152.1 or EFXG_RS10885) or (pgmB [WP_002288121.1] or EFXG_RS01260 or EFXG_RS03920 or EFXG_RS00825 or EFXG_RS02795 or pgmB [WP_002286375.1] or EFXG_RS11820)

14. Salicin 6 phosphate glucohydrolase (6PHBG2), EC 3.2.1.86
   H2O + Salicin 6-phosphate → 2-(Hydroxymethyl)phenol + beta-D-glucose 6-phosphate  (cytosol)
   Genes: (EFXG_RS10895 or EFXG_RS03840 or E6A31_RS02705 [WP_002293829.1] or WP_002296967.1 or EFXG_RS10900 or WP_002296147.1 or WP_002317174.1 or EFXG_RS12285 or WP_002296149.1) or (EFXG_RS10895 or EFXG_RS03840 or WP_002296967.1 or E6A31_RS02705 [WP_002293829.1] or WP_002317174.1 or EFXG_RS10900 or WP_002296147.1 or EFXG_RS12285 or WP_002296149.1)

15. Arbutin 6-phosphate glucohydrolase (AB6PGH), EC 3.2.1.86
   Arbutin 6-phosphate + H2O → D-Glucose 6-phosphate + Hydroquinone  (cytosol)
   Genes: WP_002296149.1 or EFXG_RS12285 or WP_002296147.1 or EFXG_RS10900 or WP_002317174.1 or E6A31_RS02705 [WP_002293829.1] or WP_002296967.1 or EFXG_RS03840 or EFXG_RS10895

16. Arbutin 6-phosphate glucohydrolase (AB6PGH2), EC 3.2.1.86
   Arbutin 6-phosphate + H2O → beta-D-glucose 6-phosphate + Hydroquinone  (cytosol)
   Genes: (WP_002296149.1 or EFXG_RS12285 or WP_002317174.1 or WP_002296147.1 or EFXG_RS10900 or WP_002296967.1 or E6A31_RS02705 [WP_002293829.1] or EFXG_RS03840 or EFXG_RS10895) or (E6A31_RS02705 [WP_002293829.1] or WP_002296967.1 or WP_002296147.1 or EFXG_RS10900 or WP_002317174.1 or EFXG_RS10895 or EFXG_RS03840 or EFXG_RS12285 or WP_002296149.1)

17. Acetyl Coenzyme A Synthetase (ACS), EC 6.2.1.1
   Acetate + ATP + CoA → Acetyl-CoA + AMP + Diphosphate  (cytosol)

18. pyruvate dehydrogenase (dihydrolipoamide) reversible (PDHbr), EC 2.3.1.12
   S-Acetyldihydrolipoamide + CoA ⇌ Acetyl-CoA + dihydrolipoamide  (cytosol)
   Genes: EFXG_RS07710

19. pyruvate dehydrogenase (dihydrolipoamide dehydrogenase) (PDHc), EC 1.8.1.4
   dihydrolipoamide + NAD+ → H+ + lipoamide + NADH  (cytosol)
   Genes: E6A31_RS02345 [WP_002286745.1] or EFXG_RS07705 or EFXG_RS03280

20. alpha-D-Hexose 1-phosphate 1,6-phosphomutase (AHPPM)
   alpha-D-Hexose 1-phosphate ⇌ alpha-D-Hexose 6-phosphate  (cytosol)
   Genes: pgmB [WP_002288121.1] or EFXG_RS00825 or EFXG_RS03920 or EFXG_RS01260 or EFXG_RS02795 or pgmB [WP_002286375.1] or EFXG_RS11820

21. alcohol dehydrogenase (ethanol) (ALCD2x), EC 1.1.1.1, 1.1.1.71
   Ethanol + NAD+ ⇌ Acetaldehyde + H+ + NADH  (cytosol)
   Genes: (EFXG_RS12310 or E6A31_RS13330 [WP_002288131.1] or E6A31_RS02965 [WP_002287048.1] or E6A31_RS07065 [WP_002321677.1] or E6A31_RS07060 [WP_002296645.1] or WP_002317076.1 or EFXG_RS02155) or (EFXG_RS02155 or WP_002317076.1 or E6A31_RS07065 [WP_002321677.1] or E6A31_RS07060 [WP_002296645.1] or E6A31_RS02965 [WP_002287048.1] or E6A31_RS13330 [WP_002288131.1] or EFXG_RS12310)

22. 6-phospho-beta-glucosidase (BGLA1), EC 3.2.1.86
   6-Phospho-beta-D-glucosyl-(1,4)-D-glucose + H2O → D-Glucose 6-phosphate + D-glucose  (cytosol)
   Genes: (E6A31_RS02705 [WP_002293829.1] or WP_002296967.1 or EFXG_RS10900 or WP_002296147.1 or WP_002317174.1 or EFXG_RS10895 or EFXG_RS03840 or EFXG_RS12285 or WP_002296149.1) or (EFXG_RS03840 or EFXG_RS10895 or EFXG_RS10900 or WP_002296147.1 or WP_002317174.1 or E6A31_RS02705 [WP_002293829.1] or WP_002296967.1 or WP_002296149.1 or EFXG_RS12285)

23. aldose 1-epimerase (glucose), reversible (GALM1r), EC 5.1.3.3
   beta D-glucose ⇌ D-glucose  (cytosol)
   Genes: EFXG_RS03170 or EFXG_RS02790 or EFXG_RS02950 or E6A31_RS05295 [WP_002296994.1]

24. Hexokinase (D-Glucose:ATP) (HEX1), EC 2.7.1.1, 2.7.1.2
   ATP + D-glucose → ADP + D-Glucose 6-phosphate + H+  (cytosol)
   Genes: EFXG_RS05165 or WP_002288462.1

25. Enolase (ENO), EC 4.2.1.11
   D-Glycerate 2-phosphate ⇌ H2O + Phosphoenolpyruvate  (cytosol)
   Genes: 565664.3.1423_3.peg

26. Pyruvate Kinase (PYK), EC 2.7.1.40
   ADP + H+ + Phosphoenolpyruvate → ATP + Pyruvate  (cytosol)
   Genes: 565664.3.2229_36.peg

27. L-Lactate Dehydrogenase (LDH_L), EC 1.1.1.27
   L-lactate + NAD+ ⇌ H+ + NADH + Pyruvate  (cytosol)
   Genes: (E6A31_RS12500 [WP_002287399.1] or EFXG_RS06880 or EFXG_RS00075 or E6A31_RS06465 [WP_002289717.1]) or (E6A31_RS12500 [WP_002287399.1] or EFXG_RS06880 or E6A31_RS06465 [WP_002289717.1] or EFXG_RS00075)

28. fructose-1-phosphate kinase (FRUK), EC 2.7.1.56
   ATP + D-Fructose 1-phosphate → ADP + D-Fructose 1,6-bisphosphate + H+  (cytosol)
   Genes: ((WP_002288288.1 or EFXG_RS10620 or WP_002311314.1 or EFXG_RS08560 or EFXG_RS10655) and (EFXG_RS08560 or EFXG_RS10655 or EFXG_RS05610 or pfkB [WP_002288484.1] or WP_002317192.1)) or (EFXG_RS03165 or E6A31_RS02120 [WP_002286858.1])

29. ATPD-glucose 6-phosphotransferase (HEXb), EC 2.7.1.1
   ATP + beta D-glucose → ADP + beta-D-glucose 6-phosphate + H+  (cytosol)
   Genes: EFXG_RS05165 or WP_002288462.1

30. Phosphofructokinase (PFK_2), EC 2.7.1.11
   ATP + D-Tagatose 6-phosphate → ADP + H+ + D-Tagatose 1,6-biphosphate  (cytosol)
   Genes: ((WP_002317192.1 or pfkB [WP_002288484.1] or EFXG_RS05610 or EFXG_RS10655 or EFXG_RS08560) and (WP_002311314.1 or EFXG_RS10620 or WP_002288288.1 or EFXG_RS10655 or EFXG_RS08560)) or (EFXG_RS08885 or pfkA [WP_002304759.1]) or (EFXG_RS03030 or EFXG_RS03870 or EFXG_RS02235 or E6A31_RS02690 [WP_002293834.1]) or ispE [WP_002296028.1] or (E6A31_RS02120 [WP_002286858.1] or EFXG_RS03165)

31. Phosphoglycerate Mutase (PGM), EC 5.4.2.1, 5.4.2.11, 5.4.2.12
   D-Glycerate 2-phosphate ⇌ 3-Phospho-D-glycerate  (cytosol)
   Genes: 565664.3.1808_33.peg or 565664.3.472_33.peg or 565664.3.89_33.peg

Genes: EFXG_RS12285, WP_002296149.1, EFXG_RS10895, EFXG_RS03840, WP_002296967.1, E6A31_RS02705, WP_002317174.1, EFXG_RS10900, WP_002296147.1, pgmB, EFXG_RS00825, EFXG_RS03920, EFXG_RS01260, EFXG_RS02795, EFXG_RS11820, EFXG_RS12310, E6A31_RS13330, E6A31_RS02965, E6A31_RS07065, E6A31_RS07060, WP_002317076.1, EFXG_RS02155, EFXG_RS03265, WP_002286827.1, 565664.3.1423_3.peg, 565664.3.533_5.peg, 565664.3.1453_9.peg, WP_002288288.1, EFXG_RS10620, WP_002311314.1, EFXG_RS08560, EFXG_RS10655, EFXG_RS05610, pfkB, WP_002317192.1, EFXG_RS03165, E6A31_RS02120, E6A31_RS08105, EFXG_RS09740, EFXG_RS03170, EFXG_RS02790, EFXG_RS02950, E6A31_RS05295, 565664.3.1014_11.peg, 565664.3.1426_11.peg, EFXG_RS05165, WP_002288462.1, E6A31_RS12500, EFXG_RS06880, EFXG_RS00075, E6A31_RS06465, EFXG_RS07710, E6A31_RS02345, EFXG_RS07705, EFXG_RS03280, 565664.3.2230_22.peg, EFXG_RS08885, pfkA, EFXG_RS03030, EFXG_RS03870, EFXG_RS02235, E6A31_RS02690, ispE, 565664.3.706_27.peg, 565664.3.1425_30.peg, 565664.3.1808_33.peg, 565664.3.472_33.peg, 565664.3.89_33.peg, WP_002296152.1, EFXG_RS10885, 565664.3.2229_36.peg, 565664.3.1424_45.peg